P3_C8 (Mvgnu/glyclact): Lysine degradation
Organism: an organism or community that the file does not name
7 reactions and 2 genes.
The model file names no subsystems; reactions are grouped by the subsystem or pathway that their identifiers have in BiGG, VMH, KEGG or MetaCyc, so a group may be only a fragment of its pathway.

- H2O + (S)-Methylmalonate semialdehyde + Nicotinamide adenine dinucleotide <-> 2 H+ + Methylmalonate + Nicotinamide adenine dinucleotide - reduced in the cytosol. ALDH_1, no gene assigned.
- (3S)-3,6-Diaminohexanoate -> (3S,5S)-3,5-diaminohexanoate + H+ in the cytosol. DH36M, no gene assigned.
- (3S,5S)-3,5-diaminohexanoate + H2O + Nicotinamide adenine dinucleotide -> (S)-5-amino-3-oxohexanoate + Nicotinamide adenine dinucleotide - reduced + Ammonium in the cytosol. DH35O, no gene assigned.
- (S)-5-amino-3-oxohexanoate + Acetyl-CoA + 3 H+ -> L-3-aminobutyryl-CoA + Acetoacetate in the cytosol. A53C, no gene assigned.
- L-3-aminobutyryl-CoA + H+ -> Crotonyl-CoA + Ammonium in the cytosol. AB3CL, no gene assigned.
- Acetoacetate + Butanoyl-CoA -> Acetoacetyl-CoA + Butyrate (n-C4:0) in the cytosol. BUTCT2, encoded by BCBOFKEN_02251 and BCBOFKEN_02252.
- Glutaryl-CoA mitochondria <-> Crotonoyl-CoA + CO2 + H+ in the cytosol. GCDH, no gene assigned.